Ethylbenzene degradation in Yersinia pestis bv. Antiqua (strain Angola)
Subsystem of Path2Models BMID000000141610, a genome-scale metabolic model of Yersinia pestis bv. Antiqua (strain Angola). It holds 2 reactions and 3 genes.
The model assigns no subsystems; reactions are grouped by the KEGG pathway of their KEGG reaction, so a group may be only a fragment of its pathway. Arrows are two-way because the pipeline did not curate directions.

1. R05506 (MNXR59866_i), EC 2.3.1.-, 2.3.1.16
   CoA + 3-oxo-3-phenylpropionyl-CoA ⇌ acetyl-CoA(4-) + benzoyl-CoA  (intracellular)
   Genes: YpAngola_A0383 or YpAngola_A1911

2. R05440 (MNXR16109_i), EC 1.14.12.-
   H(+) + NADH(2-) + ethylbenzene + dioxygen ⇌ cis-1,2-dihydro-3-ethylcatechol + NAD(+)  (intracellular)
   Genes: YpAngola_A3350

Genes: YpAngola_A0383, YpAngola_A1911, YpAngola_A3350